Model Exported from COBRA Toolbox (jensenlab/BacterAI): D-Glutamine and D-glutamate metabolism
Organism: an organism or community that the file does not name
3 reactions and 3 genes.
The model file names no subsystems; reactions are grouped by the subsystem or pathway that their identifiers have in BiGG, VMH, KEGG or MetaCyc, so a group may be only a fragment of its pathway.

reaction | equation | compartment | EC | gene rule | PMID
L-Glutamate racemase | L-Glutamate <-> D-Glutamate | cytosol | 5.1.1.3 | SGO_1676 | -
UDP-N-acetylmuramoyl-L-alanine:D-glutamate ligase(ADP-forming) | ATP + D-Glutamate + UDP-N-acetylmuramoyl-L-alanine -> ADP + Phosphate + H+ + UDP-N-acetylmuramoyl-L-alanyl-D-glutamate | cytosol | 6.3.2.9 | SGO_0671 | -
UDP-N-acetylmuramate:L-alanine ligase (ADP-forming) | ATP + L-Alanine + UDP-MurNAc -> ADP + Phosphate + H+ + UDP-N-acetylmuramoyl-L-alanine | cytosol | 6.3.2.8 | SGO_0515 | -